Cardiolipin Biosynthesis CL(18:4(6Z,9Z,12Z,15Z)/16:1(9Z)/18:4(6Z,9Z,12Z,15Z)/16:0) (SMP0659859)

Organism: Rattus norvegicus
Category: Metabolite Pathway / Metabolic
Propagated by homology from SMP0219324

Description:
Cardiolipin (CL) is an important component of the inner mitochondrial membrane where it constitutes about 20% of the total lipid composition. It is essential for the optimal function of numerous enzymes that are involved in mitochondrial energy metabolism (Wikipedia). Cardiolipin biosynthesis occurs mainly in the mitochondria, but there also exists an alternative synthesis route for CDP-diacylglycerol that takes place in the endoplasmic reticulum. This second route may supplement this pathway. All membrane-localized enzymes are coloured dark green in the image. First, dihydroxyacetone phosphate (or glycerone phosphate) from glycolysis is used by the cytosolic enzyme glycerol-3-phosphate dehydrogenase [NAD(+)] to synthesize sn-glycerol 3-phosphate. Second, the mitochondrial outer membrane enzyme glycerol-3-phosphate acyltransferase esterifies an acyl-group to the sn-1 position of sn-glycerol 3-phosphate to form 1-acyl-sn-glycerol 3-phosphate (lysophosphatidic acid or LPA). Third, the enzyme 1-acyl-sn-glycerol-3-phosphate acyltransferase converts LPA into phosphatidic acid (PA or 1,2-diacyl-sn-glycerol 3-phosphate) by esterifying an acyl-group to the sn-2 position of the glycerol backbone. PA is then transferred to the inner mitochondrial membrane to continue cardiolipin synthesis. Fourth, magnesium-dependent phosphatidate cytidylyltransferase catalyzes the conversion of PA into CDP-diacylglycerol. Fifth, CDP-diacylglycerol--glycerol-3-phosphate 3-phosphatidyltransferase synthesizes phosphatidylglycerophosphate (PGP). Sixth, phosphatidylglycerophosphatase and protein-tyrosine phosphatase dephosphorylates PGP to form phosphatidylglycerol (PG). Last, cardiolipin synthase catalyzes the synthesis of cardiolipin by transferring a phosphatidyl group from a second CDP-diacylglycerol to PG. It requires a divalent metal cation cofactor.

References:
PMID 15057822, PMID 22673903, PMID 15489334, PMID 15632090